EMBL GEMs Clostridium clariflavum DSM 19732, a genome-scale metabolic model of Clostridium clariflavum DSM 19732: subsystems with one or two reactions
The model file names no subsystems; reactions are grouped by the subsystem or pathway that their identifiers have in BiGG, VMH, KEGG or MetaCyc, so a group may be only a fragment of its pathway.

- (R)-3-Hydroxyhexanoyl-[acyl-carrier protein] + CoA <-> Acyl carrier protein + (R)-Hydroxyhexanoyl-CoA in the cytosol. 3 Hydroxyacyl ACPCoA Transacylase, no gene assigned.
- 3-Oxohexanoyl-CoA + H+ + NADPH <-> NADP+ + (R)-Hydroxyhexanoyl-CoA in the cytosol. 3R  3 Hydroxyacyl CoANADP oxidoreductase (EC 1.1.1.36), no gene assigned.
Subsystem: PHAs Metabolism

- ATP + CoA + Propionate (n-C3:0) -> AMP + Propanoyl-CoA + Diphosphate in the cytosol. Acetyl-CoA synthase (propionate) (EC 6.2.1.17), encoded by WP_014255724.1.
- ATP + Bicarbonate + Propanoyl-CoA -> ADP + H+ + (S)-Methylmalonyl-CoA + Phosphate in the cytosol. Propionyl-CoA carboxylase (EC 6.4.1.3), no gene assigned.
Subsystem: Propanoate metabolism

- DAMP + DATP <-> 2 DADP in the cytosol. Adenylate kinase (d form), encoded by WP_014256823.1.
Subsystem: Nucleotides

- 5-amino-1-(5-phospho-D-ribosyl)imidazole + H2O -> 4-Amino-5-hydroxymethyl-2-methylpyrimidine + Glycolaldehyde + 0.5 O2 + Phosphate in the cytosol. 4 amino 5 hydroxymethyl 2 methylpyrimidine synthetase, no gene assigned.
Subsystem: Coenzymes and prosthetic groups

- D-Glyceraldehyde + H+ + NADPH -> Glycerol + NADP+ in the cytosol. Alcohol dehydrogenase  glycerol  NADP (EC 1.1.1.72), encoded by WP_014254479.1 or WP_014254916.1.
- D-Glyceraldehyde + H2O + NAD+ -> (R)-Glycerate + 2 H+ + NADH in the cytosol. D-Glyceraldehyde dehydrogenase (EC 1.2.1.3), encoded by WP_014256719.1.
Subsystem: Glycerolipid metabolism

- H2O + NAD+ + Indole 3 acetaldehyde -> 2 H+ + NADH + Indole 3 acetate in the cytosol. Aldehyde dehydrogenase (indole-3-acetaldehyde, NAD) (EC 1.2.1.3), encoded by WP_014256719.1.
- 2-Oxoglutarate + L-Tryptophan <-> L-Glutamate + Indolepyruvate in the cytosol. Tryptophan transaminase (EC 2.6.1.27), encoded by WP_014255696.1 or WP_014256163.1.
Subsystem: Tryptophan metabolism

- H2O + NAD+ + Aminoacetaldehyde -> Glycine + H+ + NADH in the cytosol. Aldehyde dehydrogenase  aminoacetaldehyde  NAD, no gene assigned.
- 3 H2O + Alpha L Arabinan -> 3 L-Arabinose in the extracellular space. Alpha N arabinofuranosidase, encoded by WP_014255588.1.
Subsystem: Carbohydrates and related molecules

- Adenosine 5'-phosphosulfate + Reduced thioredoxin -> AMP + 2 H+ + Sulfite + Oxidized thioredoxin in the cytosol. Adenosine 5'-phosphosulfate reductase; (EC 1.8.4.10), encoded by WP_014256447.1.
Subsystem: Sulfur metabolism

- ATP [cytosol] + H2O [cytosol] + L-Arginine [extracellular space] -> ADP [cytosol] + L-Arginine [cytosol] + H+ [cytosol] + Phosphate [cytosol]. L-arginine transport via ABC system (EC 3.6.3.21), encoded by WP_014255439.1 and WP_014255440.1 and WP_014255441.1.
Subsystem: ATP-driven transport

- ATP + CoA + 4 H+ + Benzoate -> AMP + Diphosphate + Benzoyl-CoA in the cytosol. Benzoate CoA ligase (EC 6.2.1.25), no gene assigned.
- CoA + 4 H+ + O-Succinylbenzoyl-CoA <-> Succinyl-CoA + Benzoyl-CoA in the cytosol. Benzoylsuccinyl-CoA thiolase, no gene assigned.
Subsystem: Aromatic Compound degradation

- H2O + Cellobiose -> 2 D-Glucose in the cytosol. Beta-glucosidase (EC 3.2.1.74), encoded by WP_014255218.1 or WP_014255394.1.
Subsystem: Starch and sucrose metabolism

- Phosphate + Cellobiose <-> D-Glucose 1-phosphate + D-Glucose in the cytosol. Cellobiose phosphorylase (EC 2.4.1.20), encoded by WP_014253820.1.
- 124 H2O + Celluose (n=500 repeating units, beta-1,4 glc) -> 125 Cellulose (n=4 repeating units) in the extracellular space. Endoglucanase (beta-1,4 glc) (extracellular), encoded by WP_014254204.1.
Subsystem: Cellulose Metabolism

- H2O + Choline sulfate -> Choline + H+ + Sulfate in the cytosol. CHOLINE-SULFATASE-RXN (EC 3.1.6.6), encoded by WP_014254374.1.
Subsystem: Alternate Carbon and Nitrogen source, Amines and Polyamines Metabolism

- H2O + Carbon monoxide + Ferredoxin (oxidized form 4:2) -> CO2 + 2 H+ + Ferredoxin (reduced form 4:2) in the cytosol. Carbon monoxide dehydrogenase / acetyl-CoA synthase 2, encoded by WP_027622591.1.
Subsystem: Wood Ljungadhl Pathway

- 2 H2O + Cyanophycin (multi-Larginyl-poli [L--aspartic acid]) polimer (n+2) -> L-Arginine + L-Aspartate + Cyanophycin (multi-Larginyl-poli [L--aspartic acid]) polimer (n) in the cytosol. Cyanophycinase, encoded by WP_014256992.1.
- L-Arginine + L-Aspartate + 2 ATP + Cyanophycin (multi-Larginyl-poli [L--aspartic acid]) polimer (n) -> 2 ADP + 2 H+ + 2 Phosphate + Cyanophycin (multi-Larginyl-poli [L--aspartic acid]) polimer (n+2) in the cytosol. Cyanophycin sinthetase, encoded by WP_014256991.1.
Subsystem: cyanophycin metabolism

- 2-Dehydro-3-deoxy-D-gluconate [extracellular space] + H+ [extracellular space] <-> 2-Dehydro-3-deoxy-D-gluconate [cytosol] + H+ [cytosol]. 2-dehydro-3-deoxy-D-gluconate transport via proton symport, reversible, no gene assigned.
Subsystem: Secondary transporters

- Dihydroneopterin -> Glycolaldehyde + 2 Amino 4 hydroxy 6 hydroxymethyl 7 8 dihydropteridine in the cytosol. Dihydroneopterin aldolase, encoded by WP_014256976.1 or WP_014256977.1.
- 4-Aminobenzoate + 2 Amino 4 hydroxy 6 hydroxymethyl 7 8 dihydropteridine -> Dihydropteroate + H2O in the cytosol. Dihydropteroate synthase, encoded by WP_014256978.1.
Subsystem: Folate biosynthesis

- GTP + 3 H2O -> Formate + 2 H+ + Diphosphate + 2 5 Diamino 6 hydroxy 4 5 phosphoribosylamino pyrimidine in the cytosol. GTP cyclohydrolase II, encoded by WP_014254419.1.
- H+ + H2O + 2 5 Diamino 6 hydroxy 4 5 phosphoribosylamino pyrimidine -> 5-Amino-6-(5'-phosphoribosylamino)uracil + Ammonium in the cytosol. Diaminohydroxyphosphoribosylaminopyrimidine deaminase, encoded by WP_014254417.1.
Subsystem: Riboflavin metabolism

- ATP + CoA + Tetradecanoate (n-C14:0) -> AMP + Diphosphate + Tetradecanoyl-CoA (n-C14:0CoA) in the cytosol. Fatty acid  CoA ligase  tetradecanoate, encoded by WP_014254235.1 or WP_014255051.1 or WP_014256418.1.
Subsystem: Fatty Acid Degradation

- 3 H+ + Malonyl-[acyl-carrier protein] + 2 NADPH + Octadecanoyl-ACP (n-C18:0ACP) -> Acyl carrier protein + CO2 + H2O + 2 NADP+ + Eicosanoyl-ACP (n-C20:0) in the cytosol. Fatty acid biosynthesis (n-C20:0), no gene assigned.
Subsystem: Fatty acid synthesis

- O2 + Taurine + Flavin mononucleotide reduced -> FMN + H+ + H2O + Sulfite + Aminoacetaldehyde in the cytosol. FMN dependent monooxygenase  taurine, no gene assigned.
Subsystem: Phosphate and sulfur

- FMN + H+ + NADPH -> NADP+ + Flavin mononucleotide reduced in the cytosol. FMN reductase  NADPH dependent, encoded by WP_014256004.1.
Subsystem: Membrane bioenergetics

- 4-Aminobutanoate [cytosol] + L-Glutamate [extracellular space] <-> L-Glutamate [cytosol] + 4-Aminobutanoate [extracellular space]. 4-aminobutyrate/glutamate antiport, no gene assigned.
- 3-hydroxycinnamic acid [extracellular space] + H+ [extracellular space] <-> 3-hydroxycinnamic acid [cytosol] + H+ [cytosol]. 3-hydroxycinnamic acid transport via proton symport, reversible, no gene assigned.
Subsystem: Putative Transporters

- 2 H+ + NADH + Hydroxylamine -> H2O + NAD+ + Ammonium in the cytosol. Hydroxylamine reductase (EC 1.7.99.1), encoded by WP_041714934.1.
Subsystem: Nitrite metabolism

- CO2 + H2O <-> H+ + Bicarbonate in the cytosol. HCO3 equilibration reaction (EC 4.2.1.1), spontaneous (no gene).
Subsystem: Butanoate metabolism

- Butanoyl-CoA <-> Isobutyryl-CoA in the cytosol. Isobutyryl-CoA mutase (EC 5.4.99.13), no gene assigned.
- ATP + Phosphate + Pyruvate -> AMP + H+ + Phosphoenolpyruvate + Diphosphate in the cytosol. Pyruvate,phosphate dikinase. (EC 2.7.9.1), encoded by WP_014255859.1.
Subsystem: Central Metabolism

- H2O + Laminaribiose -> 2 D-Glucose in the cytosol. Laminaribiase, encoded by WP_014255218.1 or WP_014255394.1.
- 14 H2O + Laminarin (n=30 repeat units, beta -1,3 glc) -> 15 Laminaribiose in the extracellular space. Laminarinase (extracellular), encoded by WP_014256858.1.
Subsystem: Laminarine Metabolism

- GTP + H+ + D-Mannose 1-phosphate -> GDP-D-mannose + Diphosphate in the cytosol. Mannose 1 phosphate guanylyltransferase (EC 2.7.7.13), encoded by WP_014253926.1 or WP_014254593.1 or WP_014256896.1 or WP_014257106.1.
Subsystem: Fructose and mannose metabolism

- ATP + Deamino-NAD+ + L-Glutamine + H2O -> AMP + L-Glutamate + H+ + NAD+ + Diphosphate in the cytosol. Nicotinate-mononucleotide adenylyltransferase (EC 6.3.5.1), encoded by WP_014254543.1.
- Phosphate + N Ribosylnicotinamide C11H15N2O5 <-> H+ + Nicotinamide + Alpha-D-Ribose 1-phosphate in the cytosol. Purine nucleoside phosphorylase (EC 2.4.2.1), encoded by WP_014256093.1.
Subsystem: NAD Metabolism

- H+ + Nicotinate + 5-Phospho-alpha-D-ribose 1-diphosphate -> Nicotinate D-ribonucleotide + Diphosphate in the cytosol. NAPRTase (EC 2.4.2.11), encoded by WP_014254286.1.
Subsystem: Nicotinate and nicotinamide metabolism

- ATP + IDP -> ADP + ITP in the cytosol. Nucleoside diphosphate kinase  ATPIDP (EC 2.7.4.6), encoded by WP_014255037.1.
Subsystem: Purine metabolism

- ATP + H2O -> ADP + H+ + Phosphate in the cytosol. Nucleoside-triphosphatase (ATP) (EC 3.6.4.9), encoded by WP_014253517.1 or WP_014255014.1 or WP_014255699.1 or WP_014255872.1.
- ATP + H2O -> ADP + H+ + Phosphate in the cytosol. ATP maintenance requirement (EC 3.6.1.15, 3.6.1.3, 3.6.1.5), spontaneous (no gene).
Subsystem: Biomass and maintenance functions

- 5 H+ + Nitrite + 2 Ferredoxin (reduced form 4:2) -> H2O + 2 Ferredoxin (oxidized form 4:2) + Hydroxylamine in the cytosol. Nitrite Reductase (hydroxylamine forming), no gene assigned.
Subsystem: Nitrate Reduction Pathway

- H+ + Oxalate -> CO2 + Formate in the cytosol. Oxalate decarboxylase (EC 4.1.1.2), encoded by WP_014255456.1.
Subsystem: Photorespiration/Glyoxylate Degredation

- ATP + Bicarbonate + Pyruvate -> ADP + H+ + Oxaloacetate + Phosphate in the cytosol. Pyruvate carboxylase (EC 6.4.1.1), encoded by WP_014254757.1 or WP_014255855.1.
Subsystem: TCA cycle

- ATP + 2-(Formamido)-N1-(5-phospho-D-ribosyl)acetamidine -> ADP + 5-amino-1-(5-phospho-D-ribosyl)imidazole + H+ + Phosphate in the cytosol. Phosphoribosylaminoimidazole synthetase (EC 6.3.3.1), encoded by WP_014256143.1.
Subsystem: Nucleotides and nucleic acids

- O2 + Pyridoxine -> Hydrogen peroxide + Pyridoxal in the cytosol. Pyridoxine oxidase (EC 1.4.3.5), encoded by WP_014253766.1.
Subsystem: Vitamin B6 metabolism

- H2O + Raffinose -> D-Fructose + Melibiose in the cytosol. Raffinose hydrolyzing enzyme (EC 3.2.1.26), encoded by WP_014255980.1.
Subsystem: Raffinose Metabolism

- Succinate [cytosol] + Fumarate [extracellular space] <-> Fumarate [cytosol] + Succinate [extracellular space]. Succinate:fumarate antiporter, no gene assigned.
Subsystem: FUM transport

- ATP [cytosol] + H2O [cytosol] + Sucrose [extracellular space] -> ADP [cytosol] + H+ [cytosol] + Phosphate [cytosol] + Sucrose [cytosol]. Sucrose transport in via ABC transport, no gene assigned.
Subsystem: SUC transport

- L-Allo-threonine -> Acetaldehyde + Glycine in the cytosol. L-allo-Threonine Aldolase (EC 4.1.2.5), encoded by WP_014256034.1.
- L-Threonine -> Acetaldehyde + Glycine in the cytosol. Threonine aldolase (EC 4.1.2.5), encoded by WP_014254708.1 or WP_014256034.1.
Subsystem: Glycine, serine, alanine, and threonine metabolism

- H2O + Thiamin -> 4-Amino-5-hydroxymethyl-2-methylpyrimidine + 4-Methyl-5-(2-hydroxyethyl)-thiazole + H+ in the cytosol. Thiaminase (EC 3.5.99.2), no gene assigned.
Subsystem: Thiamine metabolism

- H2O + UDP-N-acetyl-D-glucosamine -> N-Acetyl-D-mannosamine + H+ + UDP in the cytosol. UDP-N-acetyl-D-glucosamine 2-epimerase (Hydrolysis) (EC 5.1.3.7), encoded by WP_014253666.1 or WP_014257103.1.
Subsystem: Aminosugar metabolism